Cardiolipin Biosynthesis CL(12:0/14:0/18:1(11Z)/20:1(11Z)) (PW006273)

Organism: Saccharomyces cerevisiae S288C
Source: YMDB

Proteins
Probable 1-acyl-sn-glycerol-3-phosphate acyltransferase (SLC1, YDL052C, P33333); Glycerol-3-phosphate O-acyltransferase 1 (GPT1, YBL011W, P32784); Glycerol-3-phosphate O-acyltransferase 2 (GPT2, YKR067W, P36148); Lysophospholipid acyltransferase (ALE1, YOR175C, Q08548); CDP-diacylglycerol--glycerol-3-phosphate 3-phosphatidyltransferase (PGS1, YCL004W, P25578); Phosphatidate cytidylyltransferase (CDS1, YBR029C, P38221); Cardiolipin synthase (CRD1, YDL142C, Q07560); Lipase 5 (TGL5, YOR081C, Q12043); Lipase 4 (TGL4, YKR089C, P36165); Phosphatidylglycerophosphatase GEP4, mitochondrial (GEP4, YHR100C, P38812); Taz1p (N1NWI7); Cld1p (N1P9W4); Mitochondrial distribution and morphology protein 35 (MDM35, YKL053C-A, O60200); Mitochondrial distribution and morphology protein 10 (MDM10, YAL010C, P18409); Maintenance of mitochondrial morphology protein 1 (MMM1, YLL006W, P41800); Mitochondrial distribution and morphology protein 34 (MDM34, YGL219C, P53083); Phosphatidate cytidylyltransferase, mitochondrial (TAM41, YGR046W, P53230); Protein UPS1, mitochondrial (UPS1, YLR193C, Q05776); Lysophosphatidic acid:oleoyl-CoA acyltransferase 1 (LOA1, YPR139C, Q06508); Mitochondrial distribution and morphology protein 12 (MDM12, YOL009C, Q92328)

Metabolites
Coenzyme A; Glycerol 3-phosphate; Pyrophosphate; LPA(16:0/0:0); Cytidine triphosphate; Palmityl-CoA; Dihydroxyacetone phosphate; Cytidine monophosphate; NADPH; NADP; hexadec-2-enoyl-CoA; palmitoyl-CoA; hydron; water; phosphate; PA(16:0/16:1(9Z)); CL(12:0/14:0/18:1(11Z)/20:1(11Z)); 1-MLCL(0:0/16:0/16:0/16:0); 2-MLCL(16:0/16:0/16:0/0:0); CDP-DG(12:0/14:0); CDP-DG(18:1(11Z)/20:1(11Z)); PA(12:0/14:0); PGP(16:0/16:0); PG(16:0/16:0); Glycerone phosphate

Reactions of these enzymes among the pathway's metabolites
1. PA(12:0/14:0) + Hydrogen Ion + Cytidine triphosphate => Pyrophosphate + CDP-DG(12:0/14:0); enzyme: Phosphatidate cytidylyltransferase (CDS1), Phosphatidate cytidylyltransferase, mitochondrial (TAM41)
2. CDP-DG(12:0/14:0) + Glycerol 3-phosphate => PGP(16:0/16:0) + Hydrogen Ion + Cytidine monophosphate; enzyme: CDP-diacylglycerol--glycerol-3-phosphate 3-phosphatidyltransferase (PGS1)
3. PGP(16:0/16:0) + water => phosphate + PG(16:0/16:0); enzyme: Phosphatidylglycerophosphatase GEP4, mitochondrial (GEP4)
4. PG(16:0/16:0) + CDP-DG(18:1(11Z)/20:1(11Z)) => Cytidine monophosphate + Hydrogen Ion + CL(12:0/14:0/18:1(11Z)/20:1(11Z)); enzyme: Cardiolipin synthase (CRD1)
5. CL(12:0/14:0/18:1(11Z)/20:1(11Z)) => 1-MLCL(0:0/16:0/16:0/16:0); enzyme: Cld1p (N1P9W4)
6. 2-MLCL(16:0/16:0/16:0/0:0) => CL(12:0/14:0/18:1(11Z)/20:1(11Z)); enzyme: Taz1p (N1NWI7)